Cardiolipin Biosynthesis CL(15:0/22:0/23:0/23:0) (SMP0662783)

Organism: Rattus norvegicus
Category: Metabolite Pathway / Metabolic
Propagated by homology from SMP0222269

Description
Cardiolipin (CL) is an important component of the inner mitochondrial membrane where it constitutes about 20% of the total lipid composition. It is essential for the optimal function of numerous enzymes that are involved in mitochondrial energy metabolism (Wikipedia). Cardiolipin biosynthesis occurs mainly in the mitochondria, but there also exists an alternative synthesis route for CDP-diacylglycerol that takes place in the endoplasmic reticulum. This second route may supplement this pathway. All membrane-localized enzymes are coloured dark green in the image. First, dihydroxyacetone phosphate (or glycerone phosphate) from glycolysis is used by the cytosolic enzyme glycerol-3-phosphate dehydrogenase [NAD(+)] to synthesize sn-glycerol 3-phosphate. Second, the mitochondrial outer membrane enzyme glycerol-3-phosphate acyltransferase esterifies an acyl-group to the sn-1 position of sn-glycerol 3-phosphate to form 1-acyl-sn-glycerol 3-phosphate (lysophosphatidic acid or LPA). Third, the enzyme 1-acyl-sn-glycerol-3-phosphate acyltransferase converts LPA into phosphatidic acid (PA or 1,2-diacyl-sn-glycerol 3-phosphate) by esterifying an acyl-group to the sn-2 position of the glycerol backbone. PA is then transferred to the inner mitochondrial membrane to continue cardiolipin synthesis. Fourth, magnesium-dependent phosphatidate cytidylyltransferase catalyzes the conversion of PA into CDP-diacylglycerol. Fifth, CDP-diacylglycerol--glycerol-3-phosphate 3-phosphatidyltransferase synthesizes phosphatidylglycerophosphate (PGP). Sixth, phosphatidylglycerophosphatase and protein-tyrosine phosphatase dephosphorylates PGP to form phosphatidylglycerol (PG). Last, cardiolipin synthase catalyzes the synthesis of cardiolipin by transferring a phosphatidyl group from a second CDP-diacylglycerol to PG. It requires a divalent metal cation cofactor.

References
PMID 15057822, PMID 22673903, PMID 15489334, PMID 15632090